Gut microbiome atlas model msp_0128: Pentose phosphate pathway
Organism: Butyricimonas virosa (metagenomic species pangenome msp_0128)
14 reactions.
The model file names no subsystems; reactions are grouped by the subsystem or pathway that their identifiers have in BiGG, VMH, KEGG or MetaCyc, so a group may be only a fragment of its pathway.

- ATP + D-Ribose → ADP + ribose-5-phosphate in the cytosol. ATP:D-ribose 5-phosphotransferase (EC 2.7.1.15), no gene assigned.
- ATP + ribose-5-phosphate → AMP + PRPP in the cytosol. ATP:D-ribose-5-phosphate pyrophosphotransferase (EC 2.7.6.1), no gene assigned.
- ribose-5-phosphate ⇌ D-Ribulose5-phosphate in the cytosol. D-Ribose-5-phosphate ketol-isomerase (EC 5.3.1.6), no gene assigned.
- NADP + 6-Phospho-D-gluconate ⇌ NADPH + CO2 + D-Ribulose5-phosphate in the cytosol. 6-Phospho-D-gluconate:NADP+ 2-oxidoreductase (decarboxylating) (EC 1.1.1.44), no gene assigned.
- D-Ribulose5-phosphate ⇌ D-Xylulose5-phosphate in the cytosol. D-Ribulose-5-phosphate 3-epimerase (EC 5.1.3.1), no gene assigned.
- Ribose 1-phosphate ⇌ ribose-5-phosphate in the cytosol. D-Ribose 1,5-phosphomutase (EC 5.4.2.2, 5.4.2.7), no gene assigned.
- deoxyribose-5-phosphate ⇌ Acetaldehyde + Glyceraldehyde3-phosphate in the cytosol. 2-Deoxy-D-ribose-5-phosphate acetaldehyde-lyase (EC 4.1.2.4), no gene assigned.
- Glyceraldehyde3-phosphate + Sedoheptulose7-phosphate → ribose-5-phosphate + D-Xylulose5-phosphate in the cytosol. Sedoheptulose-7-phosphate:D-glyceraldehyde-3-phosphate (EC 2.2.1.1), no gene assigned.
- Glyceraldehyde3-phosphate + Sedoheptulose7-phosphate ⇌ D-fructose-6-phosphate + D-Erythrose4-phosphate in the cytosol. Sedoheptulose-7-phosphate:D-glyceraldehyde-3-phosphate (EC 2.2.1.2), no gene assigned.
- NAD + beta-D-Glucose ⇌ NADH + H+ + Gluconolactone in the cytosol. beta-D-Glucose:NAD+ 1-oxoreductase (EC 1.1.1.47), no gene assigned.
- NADP + beta-D-Glucose ⇌ NADPH + H+ + Gluconolactone in the cytosol. beta-D-Glucose:NADP+ 1-oxoreductase (EC 1.1.1.47), no gene assigned.
- NADP + beta-D-Glucose 6-phosphate ⇌ NADPH + H+ + 6-phospho-D-glucono-1-5-lactone in the cytosol. beta-D-Glucose-6-phosphate:NADP+ 1-oxoreductase (EC 1.1.1.49), no gene assigned.
- H2O + 6-phospho-D-glucono-1-5-lactone → H+ + 6-Phospho-D-gluconate in the cytosol. 6-Phospho-D-glucono-1,5-lactone lactonohydrolase (EC 3.1.1.31), no gene assigned.
- ATP + Glycerate → ADP + 2-Phospho-D-glycerate in the cytosol. glycerate kinase (EC 2.7.1.31), no gene assigned.